Pathway: Biosynthesis of amino acids - Dolichospermum sp. UHCC 0315A
KEGG pathway dou01230
Organism: Dolichospermum sp. UHCC 0315A (Prokaryotes > Bacteria > Cyanobacteriota > Dolichospermum)
Genes are placed on KEGG's reference pathway by orthology. The organism may not use every step.
Class: Pathway map

Valine/isoleucine biosynthesis, pyruvate => valine / 2-oxobutanoate => isoleucine (module M00019, complete in this genome):
(1) Pyruvate => (S)-2-Acetolactate. (S)-2-Acetolactate + CO2 <=> 2 Pyruvate (R00226, EC 2.2.1.6). Catalysed by acetolactate synthase I/II/III large subunit: alsS (BMF77_00637), ilvB (BMF77_03321); acetolactate synthase I/III small subunit: ilvH (BMF77_02837).
(2) (S)-2-Acetolactate <=> 3-Hydroxy-3-methyl-2-oxobutanoic acid (R05071, EC 1.1.1.86). Catalysed by ketol-acid reductoisomerase: ilvC (BMF77_00673).
(3) 3-Hydroxy-3-methyl-2-oxobutanoic acid => (R)-2,3-Dihydroxy-3-methylbutanoate. (R)-2,3-Dihydroxy-3-methylbutanoate + NADP+ <=> 3-Hydroxy-3-methyl-2-oxobutanoic acid + NADPH + H+ (R04440, EC 1.1.1.86). Catalysed by ketol-acid reductoisomerase: ilvC.
Alternative to steps 2-3: (S)-2-Acetolactate => (R)-2,3-Dihydroxy-3-methylbutanoate. (R)-2,3-Dihydroxy-3-methylbutanoate + NADP+ <=> (S)-2-Acetolactate + NADPH + H+ (R04439, EC 1.1.1.86). Catalysed by ketol-acid reductoisomerase: ilvC.
(4) (R)-2,3-Dihydroxy-3-methylbutanoate => 3-Methyl-2-oxobutanoic acid. (R)-2,3-Dihydroxy-3-methylbutanoate <=> 3-Methyl-2-oxobutanoic acid + H2O (R04441, EC 4.2.1.9). Catalysed by dihydroxy-acid dehydratase: ilvD (BMF77_02528).
(5) 3-Methyl-2-oxobutanoic acid <=> L-Valine. L-Valine + 2-Oxoglutarate <=> 3-Methyl-2-oxobutanoic acid + L-Glutamate (R01214, EC 2.6.1.42). Catalysed by branched-chain amino acid aminotransferase: ilvE_1 (BMF77_00658).
(6) New starting compound: 2-Oxobutanoate => (S)-2-Aceto-2-hydroxybutanoate. Pyruvate + 2-Oxobutanoate <=> (S)-2-Aceto-2-hydroxybutanoate + CO2 (R08648, EC 2.2.1.6). Catalysed by acetolactate synthase I/II/III large subunit: alsS, ilvB; acetolactate synthase I/III small subunit: ilvH.
(7) (S)-2-Aceto-2-hydroxybutanoate <=> (R)-3-Hydroxy-3-methyl-2-oxopentanoate (R05069, EC 1.1.1.86). Catalysed by ketol-acid reductoisomerase: ilvC.
(8) (R)-3-Hydroxy-3-methyl-2-oxopentanoate => (R)-2,3-Dihydroxy-3-methylpentanoate. (R)-2,3-Dihydroxy-3-methylpentanoate + NADP+ <=> (R)-3-Hydroxy-3-methyl-2-oxopentanoate + NADPH + H+ (R05068, EC 1.1.1.86). Catalysed by ketol-acid reductoisomerase: ilvC.
(9) (R)-2,3-Dihydroxy-3-methylpentanoate => (S)-3-Methyl-2-oxopentanoic acid. (R)-2,3-Dihydroxy-3-methylpentanoate <=> (S)-3-Methyl-2-oxopentanoic acid + H2O (R05070, EC 4.2.1.9). Catalysed by dihydroxy-acid dehydratase: ilvD.
(10) (S)-3-Methyl-2-oxopentanoic acid <=> L-Isoleucine. L-Isoleucine + 2-Oxoglutarate <=> (S)-3-Methyl-2-oxopentanoic acid + L-Glutamate (R02199, EC 2.6.1.42). Catalysed by branched-chain amino acid aminotransferase: ilvE_1.

Lysine biosynthesis, DAP aminotransferase pathway, aspartate => lysine (module M00527, complete in this genome):
(1) L-Aspartate => 4-Phospho-L-aspartate. ATP + L-Aspartate <=> ADP + 4-Phospho-L-aspartate (R00480, EC 2.7.2.4). Catalysed by aspartate kinase: lysC (BMF77_02139).
(2) 4-Phospho-L-aspartate => L-Aspartate 4-semialdehyde. L-Aspartate 4-semialdehyde + Orthophosphate + NADP+ <=> 4-Phospho-L-aspartate + NADPH + H+ (R02291, EC 1.2.1.11). Catalysed by aspartate-semialdehyde dehydrogenase: asd2 (BMF77_02763).
(3) L-Aspartate 4-semialdehyde => (2S,4S)-4-Hydroxy-2,3,4,5-tetrahydrodipicolinate. L-Aspartate 4-semialdehyde + Pyruvate <=> (2S,4S)-4-Hydroxy-2,3,4,5-tetrahydrodipicolinate + H2O (R10147, EC 4.3.3.7). Catalysed by 4-hydroxy-tetrahydrodipicolinate synthase: dapA (BMF77_02765).
(4) (2S,4S)-4-Hydroxy-2,3,4,5-tetrahydrodipicolinate => 2,3,4,5-Tetrahydrodipicolinate. 2,3,4,5-Tetrahydrodipicolinate + NAD+ + H2O <=> (2S,4S)-4-Hydroxy-2,3,4,5-tetrahydrodipicolinate + NADH + H+ (R04198, EC 1.17.1.8). Catalysed by 4-hydroxy-tetrahydrodipicolinate reductase: dapB (BMF77_00728). Alternatively: 2,3,4,5-Tetrahydrodipicolinate + NADP+ + H2O <=> (2S,4S)-4-Hydroxy-2,3,4,5-tetrahydrodipicolinate + NADPH + H+ (R04199, EC 1.17.1.8). Catalysed by 4-hydroxy-tetrahydrodipicolinate reductase: dapB.
(5) 2,3,4,5-Tetrahydrodipicolinate => LL-2,6-Diaminoheptanedioate. LL-2,6-Diaminoheptanedioate + 2-Oxoglutarate <=> 2,3,4,5-Tetrahydrodipicolinate + L-Glutamate + H2O (R07613, EC 2.6.1.83). Catalysed by LL-diaminopimelate aminotransferase: dapL_1 (BMF77_01073), dapL_3 (BMF77_04313).
(6) LL-2,6-Diaminoheptanedioate <=> meso-2,6-Diaminoheptanedioate (R02735, EC 5.1.1.7). Catalysed by diaminopimelate epimerase: dapF (BMF77_01423).
(7) meso-2,6-Diaminoheptanedioate => L-Lysine. meso-2,6-Diaminoheptanedioate <=> L-Lysine + CO2 (R00451, EC 4.1.1.20). Catalysed by diaminopimelate decarboxylase: lysA (BMF77_02944).

Glycolysis, core module involving three-carbon compounds (module M00002, complete in this genome):
(1) Glycerone phosphate <=> D-Glyceraldehyde 3-phosphate. D-Glyceraldehyde 3-phosphate <=> Glycerone phosphate (R01015, EC 5.3.1.1). Catalysed by triosephosphate isomerase (TIM): tpiA (BMF77_03260).
(2) D-Glyceraldehyde 3-phosphate <=> 3-Phospho-D-glyceroyl phosphate. D-Glyceraldehyde 3-phosphate + Orthophosphate + NAD+ <=> 3-Phospho-D-glyceroyl phosphate + NADH + H+ (R01061, EC 1.2.1.12, 1.2.1.59). Catalysed by glyceraldehyde 3-phosphate dehydrogenase (phosphorylating): gap1 (BMF77_03537); glyceraldehyde-3-phosphate dehydrogenase (NAD(P)+) (phosphorylating): gap2 (BMF77_04217). Alternatively: D-Glyceraldehyde 3-phosphate + Orthophosphate + NADP+ <=> 3-Phospho-D-glyceroyl phosphate + NADPH + H+ (R01063, EC 1.2.1.59). Catalysed by glyceraldehyde-3-phosphate dehydrogenase (NAD(P)+) (phosphorylating): gap2.
(3) 3-Phospho-D-glyceroyl phosphate <=> 3-Phospho-D-glycerate. ATP + 3-Phospho-D-glycerate <=> ADP + 3-Phospho-D-glyceroyl phosphate (R01512, EC 2.7.2.3). Catalysed by phosphoglycerate kinase: pgk (BMF77_04086).
(4) 3-Phospho-D-glycerate <=> 2-Phospho-D-glycerate. 2-Phospho-D-glycerate <=> 3-Phospho-D-glycerate (R01518, EC 5.4.2.12). Catalysed by 2,3-bisphosphoglycerate-independent phosphoglycerate mutase: gpmI (BMF77_02170).
(5) 2-Phospho-D-glycerate <=> Phosphoenolpyruvate. 2-Phospho-D-glycerate <=> Phosphoenolpyruvate + H2O (R00658, EC 4.2.1.11). Catalysed by enolase 1/2/3: eno_1 (BMF77_00385).
(6) Phosphoenolpyruvate => Pyruvate. ATP + Pyruvate <=> ADP + Phosphoenolpyruvate (R00200, EC 2.7.1.40). Catalysed by pyruvate kinase: ttuE (BMF77_00533), pyk_1 (BMF77_02453), pyk_2 (BMF77_03538).

Tryptophan biosynthesis, chorismate => tryptophan (module M00023, complete in this genome):
(1) Chorismate => Anthranilate. Chorismate + Ammonia <=> Anthranilate + Pyruvate + H2O (R00985, EC 4.1.3.27). Catalysed by anthranilate synthase component I: trpE_2 (BMF77_04276); anthranilate synthase component II: pabA (BMF77_03466). Alternatively: Chorismate + L-Glutamine <=> Anthranilate + Pyruvate + L-Glutamate (R00986, EC 4.1.3.27). Catalysed by anthranilate synthase component I: trpE_2; anthranilate synthase component II: pabA.
(2) Anthranilate => N-(5-Phospho-D-ribosyl)anthranilate. N-(5-Phospho-D-ribosyl)anthranilate + Diphosphate <=> Anthranilate + 5-Phospho-alpha-D-ribose 1-diphosphate (R01073, EC 2.4.2.18). Catalysed by anthranilate phosphoribosyltransferase: trpD2 (BMF77_02543).
(3) N-(5-Phospho-D-ribosyl)anthranilate <=> 1-(2-Carboxyphenylamino)-1-deoxy-D-ribulose 5-phosphate (R03509, EC 5.3.1.24). Catalysed by phosphoribosylanthranilate isomerase: trpF (BMF77_02269).
(4) 1-(2-Carboxyphenylamino)-1-deoxy-D-ribulose 5-phosphate => Indoleglycerol phosphate. 1-(2-Carboxyphenylamino)-1-deoxy-D-ribulose 5-phosphate <=> Indoleglycerol phosphate + CO2 + H2O (R03508, EC 4.1.1.48). Catalysed by indole-3-glycerol phosphate synthase: trpC_1 (BMF77_03181), trpC_2 (BMF77_03755).
(5) Indoleglycerol phosphate => L-Tryptophan. L-Serine + Indoleglycerol phosphate <=> L-Tryptophan + D-Glyceraldehyde 3-phosphate + H2O (R02722, EC 4.2.1.20). Catalysed by tryptophan synthase alpha chain: trpA (BMF77_01442); tryptophan synthase beta chain: trpB (BMF77_02806).

Threonine biosynthesis, aspartate => homoserine => threonine (module M00018, complete in this genome):
(1) L-Aspartate => 4-Phospho-L-aspartate. Reaction R00480 (lysC), as in step 1 of module M00527.
(2) 4-Phospho-L-aspartate => L-Aspartate 4-semialdehyde. Reaction R02291 (asd2), as in step 2 of module M00527.
(3) L-Aspartate 4-semialdehyde => L-Homoserine. L-Homoserine + NAD+ <=> L-Aspartate 4-semialdehyde + NADH + H+ (R01773, EC 1.1.1.3). Catalysed by homoserine dehydrogenase: hom (BMF77_00361). Alternatively: L-Homoserine + NADP+ <=> L-Aspartate 4-semialdehyde + NADPH + H+ (R01775, EC 1.1.1.3). Catalysed by homoserine dehydrogenase: hom.
(4) L-Homoserine => O-Phospho-L-homoserine. ATP + L-Homoserine <=> ADP + O-Phospho-L-homoserine (R01771, EC 2.7.1.39). Catalysed by homoserine kinase: thrB (BMF77_03457).
(5) O-Phospho-L-homoserine => L-Threonine. O-Phospho-L-homoserine + H2O <=> L-Threonine + Orthophosphate (R01466, EC 4.2.3.1). Catalysed by threonine synthase: thrC_1 (BMF77_00312), thrC_2 (BMF77_00948).

Ornithine biosynthesis, glutamate => ornithine (module M00028, complete in this genome):
(1) L-Glutamate => N-Acetyl-L-glutamate. Acetyl-CoA + L-Glutamate <=> CoA + N-Acetyl-L-glutamate (R00259, EC 2.3.1.1). Catalysed by glutamate N-acetyltransferase / amino-acid N-acetyltransferase: argJ (BMF77_04243).
(2) N-Acetyl-L-glutamate => N-Acetyl-L-glutamate 5-phosphate. ATP + N-Acetyl-L-glutamate <=> ADP + N-Acetyl-L-glutamate 5-phosphate (R02649, EC 2.7.2.8). Catalysed by acetylglutamate kinase: argB (BMF77_01870).
(3) N-Acetyl-L-glutamate 5-phosphate => N-Acetyl-L-glutamate 5-semialdehyde. N-Acetyl-L-glutamate 5-semialdehyde + Orthophosphate + NADP+ <=> N-Acetyl-L-glutamate 5-phosphate + NADPH + H+ (R03443, EC 1.2.1.38). Catalysed by N-acetyl-gamma-glutamyl-phosphate reductase: argC (BMF77_00384).
(4) N-Acetyl-L-glutamate 5-semialdehyde => N-Acetylornithine. N-Acetylornithine + 2-Oxoglutarate <=> N-Acetyl-L-glutamate 5-semialdehyde + L-Glutamate (R02283, EC 2.6.1.11). Catalysed by acetylornithine/N-succinyldiaminopimelate aminotransferase: argD (BMF77_02356).
(5) N-Acetylornithine => L-Ornithine. N-Acetylornithine + L-Glutamate <=> L-Ornithine + N-Acetyl-L-glutamate (R02282, EC 2.3.1.35). Catalysed by glutamate N-acetyltransferase / amino-acid N-acetyltransferase: argJ.

Pentose phosphate pathway, non-oxidative phase, fructose-6P => ribose-5P (module M00007, complete in this genome):
(1) D-Fructose 6-phosphate + D-Glyceraldehyde 3-phosphate <=> D-Erythrose 4-phosphate + D-Xylulose 5-phosphate (R01067, EC 2.2.1.1). Catalysed by transketolase: tkt_1 (BMF77_02322).
(2) D-Erythrose 4-phosphate + D-Fructose 6-phosphate <=> Sedoheptulose 7-phosphate + D-Glyceraldehyde 3-phosphate. Sedoheptulose 7-phosphate + D-Glyceraldehyde 3-phosphate <=> D-Erythrose 4-phosphate + D-Fructose 6-phosphate (R08575, EC 2.2.1.2). Catalysed by transaldolase: tal_1 (BMF77_00333), tal_2 (BMF77_03539).
(3) Sedoheptulose 7-phosphate + D-Glyceraldehyde 3-phosphate <=> D-Ribose 5-phosphate + D-Xylulose 5-phosphate (R01641, EC 2.2.1.1). Catalysed by transketolase: tkt_1.
(4) D-Xylulose 5-phosphate <=> D-Ribulose 5-phosphate. D-Ribulose 5-phosphate <=> D-Xylulose 5-phosphate (R01529, EC 5.1.3.1). Catalysed by ribulose-phosphate 3-epimerase: rpe (BMF77_02667).
(5) D-Ribulose 5-phosphate <=> D-Ribose 5-phosphate. D-Ribose 5-phosphate <=> D-Ribulose 5-phosphate (R01056, EC 5.3.1.6). Catalysed by ribose 5-phosphate isomerase A: rpiA (BMF77_03152).

Citrate cycle, first carbon oxidation, oxaloacetate => 2-oxoglutarate (module M00010, complete in this genome):
(1) Oxaloacetate + Acetyl-CoA => Citrate. Citrate + CoA <=> Acetyl-CoA + H2O + Oxaloacetate (R00351, EC 2.3.3.5). Catalysed by 2-methylcitrate synthase: gltA (BMF77_00458).
(2) Citrate => Isocitrate. Citrate <=> cis-Aconitate + H2O (R01325, EC 4.2.1.3). Catalysed by aconitate hydratase 2 / 2-methylisocitrate dehydratase: acnB (BMF77_01051). Then: Isocitrate <=> cis-Aconitate + H2O (R01900, EC 4.2.1.3). Catalysed by aconitate hydratase 2 / 2-methylisocitrate dehydratase: acnB. Alternatively: Citrate <=> Isocitrate (R01324, EC 4.2.1.3). Catalysed by aconitate hydratase 2 / 2-methylisocitrate dehydratase: acnB.
(3) Isocitrate => 2-Oxoglutarate. Isocitrate + NADP+ <=> Oxalosuccinate + NADPH + H+ (R01899, EC 1.1.1.42). Catalysed by isocitrate dehydrogenase: icd (BMF77_02546). Then: Oxalosuccinate <=> 2-Oxoglutarate + CO2 (R00268, EC 1.1.1.42). Catalysed by isocitrate dehydrogenase: icd. Alternatively: Isocitrate + NADP+ <=> 2-Oxoglutarate + CO2 + NADPH + H+ (R00267, EC 1.1.1.42). Catalysed by isocitrate dehydrogenase: icd.

Proline biosynthesis, glutamate => proline (module M00015, complete in this genome):
(1) L-Glutamate => L-Glutamyl 5-phosphate. ATP + L-Glutamate <=> ADP + L-Glutamyl 5-phosphate (R00239, EC 2.7.2.11). Catalysed by glutamate 5-kinase: proB (BMF77_02999).
(2) L-Glutamyl 5-phosphate => L-Glutamate 5-semialdehyde. L-Glutamate 5-semialdehyde + Orthophosphate + NADP+ <=> L-Glutamyl 5-phosphate + NADPH + H+ (R03313, EC 1.2.1.41). Catalysed by glutamate-5-semialdehyde dehydrogenase: proA_1 (BMF77_02203), proA_2 (BMF77_04482).
(3) L-Glutamate 5-semialdehyde => (S)-1-Pyrroline-5-carboxylate. L-Glutamate 5-semialdehyde <=> (S)-1-Pyrroline-5-carboxylate + H2O (R03314). Non-enzymatic.
(4) (S)-1-Pyrroline-5-carboxylate => L-Proline. L-Proline + NADP+ <=> (S)-1-Pyrroline-5-carboxylate + NADPH + H+ (R01251, EC 1.5.1.2). Catalysed by pyrroline-5-carboxylate reductase: proC (BMF77_01150).

Arginine biosynthesis, ornithine => arginine (module M00844, complete in this genome):
(1) Carbamoyl phosphate + L-Ornithine => L-Citrulline. Carbamoyl phosphate + L-Ornithine <=> Orthophosphate + L-Citrulline (R01398, EC 2.1.3.3). Catalysed by ornithine carbamoyltransferase: argF (BMF77_01626).
(2) L-Citrulline + L-Aspartate => N-(L-Arginino)succinate. ATP + L-Citrulline + L-Aspartate <=> AMP + Diphosphate + N-(L-Arginino)succinate (R01954, EC 6.3.4.5). Catalysed by argininosuccinate synthase: argG (BMF77_04761).
(3) N-(L-Arginino)succinate => L-Arginine + Fumarate. N-(L-Arginino)succinate <=> Fumarate + L-Arginine (R01086, EC 4.3.2.1). Catalysed by argininosuccinate lyase: argH (BMF77_00499).

Cysteine biosynthesis, serine => cysteine (module M00021, complete in this genome):
(1) L-Serine => O-Acetyl-L-serine. L-Serine + Acetyl-CoA <=> O-Acetyl-L-serine + CoA (R00586, EC 2.3.1.30). Catalysed by serine O-acetyltransferase: cysE_1 (BMF77_03058), cysE_2 (BMF77_04745).
(2) O-Acetyl-L-serine + Hydrogen sulfide => L-Cysteine. O-Acetyl-L-serine + Hydrogen sulfide <=> L-Cysteine + Acetate (R00897, EC 2.5.1.47). Catalysed by cysteine synthase: cysK1_1 (BMF77_01556), cbs (BMF77_02871), cysK1_2 (BMF77_04427), cysK1_3 (BMF77_04538).

Histidine biosynthesis, PRPP => histidine (module M00026, partly present):
(1) 5-Phospho-alpha-D-ribose 1-diphosphate => 1-(5-Phospho-D-ribosyl)-ATP. 1-(5-Phospho-D-ribosyl)-ATP + Diphosphate <=> ATP + 5-Phospho-alpha-D-ribose 1-diphosphate (R01071, EC 2.4.2.17). Catalysed by ATP phosphoribosyltransferase: hisG (BMF77_02793); ATP phosphoribosyltransferase regulatory subunit: hisZ (BMF77_03168).
(2) 1-(5-Phospho-D-ribosyl)-ATP => Phosphoribosyl-AMP. 1-(5-Phospho-D-ribosyl)-ATP + H2O <=> Phosphoribosyl-AMP + Diphosphate (R04035, EC 3.6.1.31). Catalysed by phosphoribosyl-AMP cyclohydrolase / phosphoribosyl-ATP pyrophosphohydrolase: hisI_2 (BMF77_01826).
(3) Phosphoribosyl-AMP => 5-(5-Phospho-D-ribosylaminoformimino)-1-(5-phosphoribosyl)-imidazole-4-carboxamide. Phosphoribosyl-AMP + H2O <=> 5-(5-Phospho-D-ribosylaminoformimino)-1-(5-phosphoribosyl)-imidazole-4-carboxamide (R04037, EC 3.5.4.19). Catalysed by phosphoribosyl-AMP cyclohydrolase: hisI_1 (BMF77_01502); phosphoribosyl-AMP cyclohydrolase / phosphoribosyl-ATP pyrophosphohydrolase: hisI_2.
(4) 5-(5-Phospho-D-ribosylaminoformimino)-1-(5-phosphoribosyl)-imidazole-4-carboxamide <=> N-(5'-Phospho-D-1'-ribulosylformimino)-5-amino-1-(5''-phospho-D-ribosyl)-4-imidazolecarboxamide (R04640, EC 5.3.1.16). Catalysed by phosphoribosylformimino-5-aminoimidazole carboxamide ribotide isomerase: hisA (BMF77_02917).
(5) N-(5'-Phospho-D-1'-ribulosylformimino)-5-amino-1-(5''-phospho-D-ribosyl)-4-imidazolecarboxamide => D-erythro-1-(Imidazol-4-yl)glycerol 3-phosphate. N-(5'-Phospho-D-1'-ribulosylformimino)-5-amino-1-(5''-phospho-D-ribosyl)-4-imidazolecarboxamide + L-Glutamine <=> D-erythro-1-(Imidazol-4-yl)glycerol 3-phosphate + 1-(5'-Phosphoribosyl)-5-amino-4-imidazolecarboxamide + L-Glutamate (R04558, EC 4.3.2.10). Catalysed by imidazole glycerol-phosphate synthase subunit HisF: hisF (BMF77_04769); imidazole glycerol-phosphate synthase subunit HisH: hisH1 (BMF77_02399).
(6) D-erythro-1-(Imidazol-4-yl)glycerol 3-phosphate => 3-(Imidazol-4-yl)-2-oxopropyl phosphate. D-erythro-1-(Imidazol-4-yl)glycerol 3-phosphate <=> 3-(Imidazol-4-yl)-2-oxopropyl phosphate + H2O (R03457, EC 4.2.1.19). Catalysed by imidazoleglycerol-phosphate dehydratase: hisB (BMF77_03249).
(7) 3-(Imidazol-4-yl)-2-oxopropyl phosphate => L-Histidinol phosphate. L-Histidinol phosphate + 2-Oxoglutarate <=> 3-(Imidazol-4-yl)-2-oxopropyl phosphate + L-Glutamate (R03243, EC 2.6.1.9). Catalysed by histidinol-phosphate aminotransferase: hisC2 (BMF77_04389).
(8) L-Histidinol phosphate => L-Histidinol. Reaction R03013. No gene is listed for this step.
(9) L-Histidinol => L-Histidinal. L-Histidinol + NAD+ <=> L-Histidinal + NADH + H+ (R03012, EC 1.1.1.23). Catalysed by histidinol dehydrogenase: hisD (BMF77_03440).
(10) L-Histidinal => L-Histidine. L-Histidinal + H2O + NAD+ <=> L-Histidine + NADH + H+ (R01163, EC 1.1.1.23). Catalysed by histidinol dehydrogenase: hisD.

Methionine biosynthesis, aspartate => homoserine => methionine (module M00017, partly present):
(1) L-Aspartate => 4-Phospho-L-aspartate. Reaction R00480 (lysC), as in step 1 of module M00527.
(2) 4-Phospho-L-aspartate => L-Aspartate 4-semialdehyde. Reaction R02291 (asd2), as in step 2 of module M00527.
(3) L-Aspartate 4-semialdehyde => L-Homoserine. Reaction R01773 (hom), as in step 3 of module M00018. Alternatively: Reaction R01775 (hom), as in step 3 of module M00018.
(4) L-Homoserine => O-Succinyl-L-homoserine. Succinyl-CoA + L-Homoserine <=> CoA + O-Succinyl-L-homoserine (R01777, EC 2.3.1.46). Catalysed by homoserine O-acetyltransferase/O-succinyltransferase: metX (BMF77_01689).
(5) O-Succinyl-L-homoserine => L-Cystathionine. Reaction R03260. No gene is listed for this step.
(6) From the product of step 3: L-Homoserine => O-Phospho-L-homoserine. Reaction R01771 (thrB), as in step 4 of module M00018.
(7) O-Phospho-L-homoserine => L-Cystathionine. Reaction R13363. No gene is listed for this step.
(8) L-Cystathionine => L-Homocysteine. Reaction R01286. No gene is listed for this step.
(9) L-Homocysteine => L-Methionine. 5-Methyltetrahydrofolate + L-Homocysteine <=> Tetrahydrofolate + L-Methionine (R00946, EC 2.1.1.13). Catalysed by 5-methyltetrahydrofolate--homocysteine methyltransferase: metH (BMF77_02968).

Shikimate pathway, phosphoenolpyruvate + erythrose-4P => chorismate (module M00022, partly present):
(1) Phosphoenolpyruvate + D-Erythrose 4-phosphate => 2-Dehydro-3-deoxy-D-arabino-heptonate 7-phosphate. Phosphoenolpyruvate + D-Erythrose 4-phosphate + H2O <=> 2-Dehydro-3-deoxy-D-arabino-heptonate 7-phosphate + Orthophosphate (R01826, EC 2.5.1.54). Catalysed by 3-deoxy-7-phosphoheptulonate synthase: aroF_1 (BMF77_01241); 3-deoxy-7-phosphoheptulonate synthase: aroF_2 (BMF77_01782).
(2) 2-Dehydro-3-deoxy-D-arabino-heptonate 7-phosphate => 3-Dehydroquinate. 2-Dehydro-3-deoxy-D-arabino-heptonate 7-phosphate <=> 3-Dehydroquinate + Orthophosphate (R03083, EC 4.2.3.4). Catalysed by 3-dehydroquinate synthase: aroB (BMF77_03924).
(3) 3-Dehydroquinate => 3-Dehydroshikimate. 3-Dehydroquinate <=> 3-Dehydroshikimate + H2O (R03084, EC 4.2.1.10). Catalysed by 3-dehydroquinate dehydratase II: aroQ (BMF77_03862).
(4) 3-Dehydroshikimate => Shikimate. Reaction R02413. No gene is listed for this step.
(5) Shikimate => Shikimate 3-phosphate. ATP + Shikimate <=> ADP + Shikimate 3-phosphate (R02412, EC 2.7.1.71). Catalysed by shikimate kinase: aroK (BMF77_03599).
(6) Shikimate 3-phosphate => 5-O-(1-Carboxyvinyl)-3-phosphoshikimate. Phosphoenolpyruvate + Shikimate 3-phosphate <=> Orthophosphate + 5-O-(1-Carboxyvinyl)-3-phosphoshikimate (R03460, EC 2.5.1.19). Catalysed by 3-phosphoshikimate 1-carboxyvinyltransferase: aroA1 (BMF77_02782).
(7) 5-O-(1-Carboxyvinyl)-3-phosphoshikimate => Chorismate. 5-O-(1-Carboxyvinyl)-3-phosphoshikimate <=> Chorismate + Orthophosphate (R01714, EC 4.2.3.5). Catalysed by chorismate synthase: aroC (BMF77_01085).

Phenylalanine biosynthesis, chorismate => phenylpyruvate => phenylalanine (module M00024, partly present):
(1) Chorismate <=> Prephenate (R01715, EC 5.4.99.5). Catalysed by chorismate mutase: BMF77_01680; chorismate mutase: aroH (BMF77_02447).
(2) Prephenate => Phenylpyruvate. Prephenate <=> Phenylpyruvate + H2O + CO2 (R01373, EC 4.2.1.51). Catalysed by prephenate dehydratase: pheA (BMF77_02404).
(3) Phenylpyruvate => L-Phenylalanine. L-Phenylalanine + 2-Oxoglutarate <=> Phenylpyruvate + L-Glutamate (R00694, EC 2.6.1.1, 2.6.1.9). Catalysed by aspartate aminotransferase: BMF77_00644; histidinol-phosphate aminotransferase: hisC2.

Isoleucine biosynthesis, pyruvate => 2-oxobutanoate (module M00535, partly present):
(1) Pyruvate => (R)-2-Methylmalate. Reaction R07399. No gene is listed for this step.
(2) (R)-2-Methylmalate => 2-Methylmaleate. (R)-2-Methylmalate <=> 2-Methylmaleate + H2O (R03896, EC 4.2.1.35). Catalysed by 3-isopropylmalate/(R)-2-methylmalate dehydratase large subunit: leuC (BMF77_03692); 3-isopropylmalate/(R)-2-methylmalate dehydratase small subunit: leuD1 (BMF77_03691).
(3) 2-Methylmaleate => D-erythro-3-Methylmalate. 2-Methylmaleate + H2O <=> D-erythro-3-Methylmalate (R03898, EC 4.2.1.35). Catalysed by 3-isopropylmalate/(R)-2-methylmalate dehydratase large subunit: leuC; 3-isopropylmalate/(R)-2-methylmalate dehydratase small subunit: leuD1.
(4) D-erythro-3-Methylmalate => 2-Oxobutanoate. 2-Oxobutanoate + CO2 + NADH + H+ <=> D-erythro-3-Methylmalate + NAD+ (R00994, EC 1.1.1.85). Catalysed by 3-isopropylmalate dehydrogenase: leuB_1 (BMF77_01382).

Formaldehyde assimilation, ribulose monophosphate pathway (module M00345, partly present):
(1) D-Ribulose 5-phosphate + Formaldehyde <=> D-arabino-Hex-3-ulose 6-phosphate. Reaction R05338. No gene is listed for this step.
(2) D-arabino-Hex-3-ulose 6-phosphate <=> D-Fructose 6-phosphate. Reaction R05339. No gene is listed for this step.
(3) D-Fructose 6-phosphate <=> D-Fructose 1,6-bisphosphate. ATP + D-Fructose 6-phosphate <=> ADP + D-Fructose 1,6-bisphosphate (R00756, EC 2.7.1.11). Catalysed by ATP-dependent phosphofructokinase / diphosphate-dependent phosphofructokinase: pfp (BMF77_00529).
(4) D-Fructose 1,6-bisphosphate <=> D-Glyceraldehyde 3-phosphate. D-Fructose 1,6-bisphosphate <=> Glycerone phosphate + D-Glyceraldehyde 3-phosphate (R01068, EC 4.1.2.13). Catalysed by fructose-bisphosphate aldolase, class II: fda (BMF77_03070).

Further reactions:
N-Succinyl-2-L-amino-6-oxoheptanedioate => N-Succinyl-LL-2,6-diaminoheptanedioate. N-Succinyl-LL-2,6-diaminoheptanedioate + 2-Oxoglutarate <=> N-Succinyl-2-L-amino-6-oxoheptanedioate + L-Glutamate (R04475, EC 2.6.1.17). Catalysed by acetylornithine/N-succinyldiaminopimelate aminotransferase: argD.
L-Threonine => 2-Oxobutanoate. L-Threonine <=> 2-Oxobutanoate + Ammonia (R00996, EC 4.3.1.19). Catalysed by threonine dehydratase: ilvA (BMF77_04742).
L-Methionine => S-Adenosyl-L-methionine. Orthophosphate + Diphosphate + S-Adenosyl-L-methionine <=> ATP + L-Methionine + H2O (R00177, EC 2.5.1.6). Catalysed by S-adenosylmethionine synthetase: metK (BMF77_00354).
3-Phospho-D-glycerate <=> 3-Phosphonooxypyruvate. 3-Phospho-D-glycerate + NAD+ <=> 3-Phosphonooxypyruvate + NADH + H+ (R01513, EC 1.1.1.95). Catalysed by D-3-phosphoglycerate dehydrogenase / 2-oxoglutarate reductase: serA (BMF77_00954).
3-(4-Hydroxyphenyl)pyruvate => L-Tyrosine. L-Tyrosine + 2-Oxoglutarate <=> 3-(4-Hydroxyphenyl)pyruvate + L-Glutamate (R00734, EC 2.6.1.1, 2.6.1.9). Catalysed by aspartate aminotransferase: BMF77_00644; histidinol-phosphate aminotransferase: hisC2.
L-Arogenate => L-Phenylalanine. L-Arogenate <=> L-Phenylalanine + H2O + CO2 (R00691, EC 4.2.1.51). Catalysed by prephenate dehydratase: pheA.
D-Ribose 5-phosphate => 5-Phospho-alpha-D-ribose 1-diphosphate. ATP + D-Ribose 5-phosphate <=> AMP + 5-Phospho-alpha-D-ribose 1-diphosphate (R01049, EC 2.7.6.1). Catalysed by ribose-phosphate pyrophosphokinase: prs (BMF77_03147).
3-Methyl-2-oxobutanoic acid => alpha-Isopropylmalate. alpha-Isopropylmalate + CoA <=> Acetyl-CoA + 3-Methyl-2-oxobutanoic acid + H2O (R01213, EC 2.3.3.13). Catalysed by 2-isopropylmalate synthase: leuA_1 (BMF77_02161), cimA (BMF77_02882).
alpha-Isopropylmalate => (2R,3S)-3-Isopropylmalate. (2R,3S)-3-Isopropylmalate <=> alpha-Isopropylmalate (R10170, EC 4.2.1.33). Catalysed by 3-isopropylmalate/(R)-2-methylmalate dehydratase large subunit: leuC; 3-isopropylmalate/(R)-2-methylmalate dehydratase small subunit: leuD1.
(2R,3S)-3-Isopropylmalate => 4-Methyl-2-oxopentanoate. (2R,3S)-3-Isopropylmalate + NAD+ <=> 4-Methyl-2-oxopentanoate + CO2 + NADH + H+ (R10052, EC 1.1.1.85). Catalysed by 3-isopropylmalate dehydrogenase: leuB_1.
L-Aspartate <=> Oxaloacetate. L-Aspartate + 2-Oxoglutarate <=> Oxaloacetate + L-Glutamate (R00355, EC 2.6.1.1). Catalysed by aspartate aminotransferase: BMF77_00644.
L-Glutamate => L-Glutamine. ATP + L-Glutamate + Ammonia <=> ADP + Orthophosphate + L-Glutamine (R00253, EC 6.3.1.2). Catalysed by glutamine synthetase: glnA (BMF77_04236).
Glycine <=> L-Serine. 5,10-Methylenetetrahydrofolate + Glycine + H2O <=> Tetrahydrofolate + L-Serine (R00945, EC 2.1.2.1). Catalysed by glycine hydroxymethyltransferase: glyA (BMF77_01262).
L-Serine => Pyruvate. L-Serine <=> Pyruvate + Ammonia (R00220, EC 4.3.1.19). Catalysed by threonine dehydratase: ilvA.
(S)-1-Pyrroline-5-carboxylate => L-Proline. L-Proline + NAD+ <=> (S)-1-Pyrroline-5-carboxylate + NADH + H+ (R01248, EC 1.5.1.2). Catalysed by pyrroline-5-carboxylate reductase: proC.
O-Phospho-L-serine => L-Cysteine. O-Phospho-L-serine + Hydrogen sulfide <=> L-Cysteine + Orthophosphate (R07274, EC 2.5.1.47). Catalysed by cysteine synthase: cysK1_1, cbs, cysK1_2, cysK1_3.
L-Histidinol => L-Histidine. L-Histidinol + 2 NAD+ + H2O <=> L-Histidine + 2 NADH + 2 H+ (R01158, EC 1.1.1.23). Catalysed by histidinol dehydrogenase: hisD.
L-Leucine <=> 4-Methyl-2-oxopentanoate. L-Leucine + 2-Oxoglutarate <=> 4-Methyl-2-oxopentanoate + L-Glutamate (R01090, EC 2.6.1.42). Catalysed by branched-chain amino acid aminotransferase: ilvE_1.

Modules complete in this genome:
Lysine biosynthesis, DAP aminotransferase pathway, aspartate => lysine (M00527)
Valine/isoleucine biosynthesis, pyruvate => valine / 2-oxobutanoate => isoleucine (M00019)
Cysteine biosynthesis, serine => cysteine (M00021)
Tryptophan biosynthesis, chorismate => tryptophan (M00023)
Ornithine biosynthesis, glutamate => ornithine (M00028)
Citrate cycle, first carbon oxidation, oxaloacetate => 2-oxoglutarate (M00010)
Glycolysis, core module involving three-carbon compounds (M00002)
PRPP biosynthesis, ribose-5P => PRPP (M00005)
Pentose phosphate pathway, non-oxidative phase, fructose-6P => ribose-5P (M00007)
Proline biosynthesis, glutamate => proline (M00015)
Threonine biosynthesis, aspartate => homoserine => threonine (M00018)
Isoleucine biosynthesis, threonine => 2-oxobutanoate => isoleucine (M00570)
Leucine biosynthesis, 2-oxoisovalerate => 2-oxoisocaproate (M00432)
Arginine biosynthesis, ornithine => arginine (M00844)
